2025039.0 (lanl/friendlyNets): Terpenoid backbone biosynthesis
Organism: Pseudolactococcus reticulitermitis
13 reactions and 8 genes.
The model file names no subsystems; reactions are grouped by the subsystem or pathway that their identifiers have in BiGG, VMH, KEGG or MetaCyc, so a group may be only a fragment of its pathway.

1. 1-Deoxy-D-xylulose-5-phosphate isomeroreductase (rxn03958_c0), EC 1.1.1.267
   2-C-methyl-D-erythritol4-phosphate + NADP <-> 1-deoxy-D-xylulose5-phosphate + NADPH + H+  (cytosol)
   Genes: WP_094784995.1

2. CTP: 2-C-Methyl-D-erythritol 4-phosphate cytidylyltransferase (rxn03907_c0), EC 2.7.7.60
   CTP + 2-C-methyl-D-erythritol4-phosphate -> PPi + 4--cytidine5-diphospho-2-C-methyl-D-erythritol  (cytosol)
   Genes: WP_094784123.1

3. ATP:4-(Cytidine 5'-diphospho)-2-C-methyl-D-erythritol 2-phosphotransferase (rxn03908_c0), EC 2.7.1.148
   4--cytidine5-diphospho-2-C-methyl-D-erythritol + ATP -> ADP + H+ + 2-phospho-4--cytidine5-diphospho-2-C-methyl-D-erythritol  (cytosol)
   Genes: WP_094785128.1

4. 2-Phospho-4-(cytidine 5'-diphospho)-2-C-methyl-D-erythritol CMP-lyase (cyclizing) (rxn03910_c0), EC 4.6.1.12
   2-phospho-4--cytidine5-diphospho-2-C-methyl-D-erythritol <-> 2-C-methyl-D-erythritol2-4-cyclodiphosphate + CMP  (cytosol)
   Genes: WP_094784120.1

5. (E)-4-hydroxy-3-methylbut-2-en-1-yl-diphosphate:oxidized ferredoxinoxidoreductase (hydrating) (rxn14070_c0), EC 1.17.7.1
   2 H+ + 2-C-methyl-D-erythritol2-4-cyclodiphosphate + 2 Reducedferredoxin -> H2O + 1-Hydroxy-2-methyl-2-butenyl 4-diphosphate + 2 Oxidizedferredoxin  (cytosol)

6. 1-hydroxy-2-methyl-2-(E)-butenyl 4-diphosphate reductase (dmpp) (rxn08352_c0), EC 1.17.1.2
   1-Hydroxy-2-methyl-2-butenyl 4-diphosphate + NADH + H+ -> DMAPP + H2O + NAD  (cytosol)
   Genes: WP_094784025.1

7. Dimethylallyl-diphosphate:isopentenyl-diphosphate (rxn01213_c0), EC 2.5.1.1
   Isopentenyldiphosphate + DMAPP -> PPi + H+ + Geranyldiphosphate  (cytosol)

8. Geranyl-diphosphate:isopentenyl-diphosphate geranyltrans-transferase (rxn01466_c0), EC 2.5.1.10
   Geranyldiphosphate + Isopentenyldiphosphate -> PPi + H+ + Farnesyldiphosphate  (cytosol)
   Genes: WP_094783715.1

9. (2E,6E)-farnesyl-diphosphate:isopentenyl-diphosphate farnesyltranstransferase (adding 4 isopentenyl units) (rxn16108_c0), EC 2.5.1.30
   4 Isopentenyldiphosphate + Farnesyldiphosphate -> 4 PPi + 4 H+ + all-trans-Heptaprenyl diphosphate  (cytosol)
   Genes: WP_094784640.1 or WP_094784641.1

10. isopentenyl-diphosphate:NAD(P)+ oxidoreductase (rxn04113_c0), EC 1.17.1.2
   NADPH + H+ + 1-Hydroxy-2-methyl-2-butenyl 4-diphosphate -> H2O + NADP + Isopentenyldiphosphate  (cytosol)
   Genes: WP_094784025.1

11. (2E,6E)-farnesyl-diphosphate:isopentenyl-diphosphate cistransferase (adding 8 isopentenyl units) (rxn04308_c0), EC 2.5.1.31
   7 Isopentenyldiphosphate + trans,trans,cis-Geranylgeranyl diphosphate -> 7 PPi + 7 H+ + Bactoprenyl diphosphate  (cytosol)

12. S-Adenosyl-L-methionine:protein-C-terminal-S-farnesyl-L-cysteine O-methyltransferase (rxn06710_c0), EC 2.1.1.100
   Protein C-terminal S-farnesyl-L-cysteine methyl ester + S-Adenosyl-homocysteine -> Protein C-terminal S-farnesyl-L-cysteine + S-Adenosyl-L-methionine  (cytosol)

13. prenylcycteine methylesterase (rxn16687_c0), EC 3.1.1.-
   H+ + Methanol + Protein C-terminal S-farnesyl-L-cysteine -> H2O + Protein C-terminal S-farnesyl-L-cysteine methyl ester  (cytosol)

Genes: WP_094784995.1, WP_094784120.1, WP_094785128.1, WP_094784025.1, WP_094784123.1, WP_094783715.1, WP_094784640.1, WP_094784641.1